AGORA2 Salmonella enterica subsp enterica serovar Javiana str GA MM04042433: Tyrosine metabolism
Organism: Salmonella enterica subsp enterica serovar Javiana str GA MM04042433
18 reactions and 30 genes.

reaction | equation | compartment | EC | gene rule | PMID
34DHOXPEGOX: 3, 4-Dihydroxyphenylethyleneglycol:NAD+ Oxidoreductase | 3,4-Dihydroxymandelaldehyde + H+ + NADH <=> 3,4-Dihydroxyphenylethyleneglycol + NAD+ | cytosol | 1.1.1.1 | WP_000152559.1 or WP_000864935.1 or SEEJ0720_RS43310 or SEEJ0720_RS46235 or SEEJ0720_RS39520 or SEEJ0720_RS40180 | -
3HPHACOX: 3-Hydroxyphenylacetate,NADH:oxygen oxidoreductase (3-hydroxylating) | 3-Hydroxyphenylacetate + H+ + NADH + O2 => (3,4-dihydroxyphenyl)acetate + H2O + NAD+ | cytosol | 1.14.13.3 | SEEJ0720_RS43690 | -
DHPDO: 3,4-dihydroxyphenylacetate 2,3-dioxygenase | (3,4-dihydroxyphenyl)acetate + O2 => 5-Carboxymethyl-2-hydroxymuconate semialdehyde + H+ | cytosol | 1.13.11.15 | (SEEJ0720_RS43710 or WP_000516978.1) or (WP_000516978.1 or SEEJ0720_RS43710) | -
4C2HM6SADH: 4 carboxy 2 hydroxymuconate 6 semialdehyde dehydrogenase | 5-Carboxymethyl-2-hydroxymuconate semialdehyde + H2O + NAD+ => 5-Carboxymethyl-2-hydroxymuconate + 2 H+ + NADH | cytosol | 1.1.1.312 | SEEJ0720_RS43705 or WP_001529166.1 | -
5CM2HMUDI: 5 carboxymethyl 2 hydroxymuconate delta isomerase | 5-Carboxymethyl-2-hydroxymuconate <=> 5-Carboxy-2-oxohept-3-enedioate | cytosol | 5.3.3.10 | SEEJ0720_RS43715 | -
5C2O3EDDC: 5 carboxy 2 oxohept 3 enedioate decarboxylation | 5-Carboxy-2-oxohept-3-enedioate + H+ => 2-Hydroxyhepta-2-4-dienedioate + CO2 | cytosol | 4.1.1.68 | SEEJ0720_RS43700 | -
HHDDI: 2-hydroxyhepta-2,4-diene-1,7-dioate isomerase | 2-Hydroxyhepta-2-4-dienedioate <=> 2-Oxohept-3-ene-1,7-dioate | cytosol | 4.1.1.68 | SEEJ0720_RS43700 or WP_000679210.1 | -
OHEDH: 2-oxo-hept-3-ene-1,7-dioate hydratase | 2-Oxohept-3-ene-1,7-dioate + H2O => 2,4-Dihydroxyhept-2-enedioate | cytosol | 4.2.1.- | WP_000884795.1 or SEEJ0720_RS43720 | -
DHEDAA: 2,4-dihydroxyhept-2-ene-1,7-dioic acid aldolase | 2,4-Dihydroxyhept-2-enedioate => Pyruvate + Succinic semialdehyde | cytosol | 4.1.2.52 | SEEJ0720_RS43725 | -
GNSTOR: Gentisate:oxygen 1,2-oxidoreductase (decyclizing) | 2,5-dihydroxybenzoate + O2 <=> H+ + Maleylpyruvate | cytosol | - | WP_001289857.1 or SEEJ0720_RS32480 | -
MPTI: 3-Maleylpyruvate cis-trans-isomerase | Maleylpyruvate <=> 3-Fumarylpyruvate | cytosol | - | WP_000861341.1 or WP_000969434.1 | -
PPND: prephenate dehydrogenase | NAD+ + Prephenate => 3-(4-hydroxyphenyl)pyruvate + CO2 + NADH | cytosol | 1.3.1.12 | SEEJ0720_RS43220 | -
34HPPORdc: 4-Hydroxyphenylpyruvate:oxygen oxidoreductase (decarboxylating) | 2 3-(4-hydroxyphenyl)pyruvate + O2 => 2 4-hydroxyphenylacetate + 2 CO2 | cytosol | - | WP_000815324.1 | -
4HP34DHPD: 4-hydroxyphenylacetate,nadh[c]:oxygen oxidoreductase (3-hydroxylating) | 4-hydroxyphenylacetate + H+ + NADH + O2 => (3,4-dihydroxyphenyl)acetate + H2O + NAD+ | cytosol | 1.14.13.3 | SEEJ0720_RS43690 | -
TYRTA: Tyrosine Transaminase | 2-Oxoglutarate + L-tyrosine <=> 3-(4-hydroxyphenyl)pyruvate + L-glutamate | cytosol | 2.6.1.1, 2.6.1.5, 2.6.1.57, 2.6.1.9 | (WP_000462653.1 or SEEJ0720_RS29690) or SEEJ0720_RS44065 or (unknown gene and (SEEJ0720_RS41375 or WP_000102715.1)) | -
PPND2: PrephenateNADP+ oxidoreductase(decarboxylating) | NADP+ + Prephenate => 3-(4-hydroxyphenyl)pyruvate + CO2 + NADPH | cytosol | 1.3.1.13 | SEEJ0720_RS43220 | -
PTPT: ATP:[protein]-L-tyrosine O-phosphotransferase (receptor-type) | ATP + H+ + Protein tyrosine <=> Protein Tyrosine Phosphate + ADP | cytosol | - | WP_001145337.1 | -
RE2124C: Catechol O-Methyltransferase | S-Adenosyl-L-methionine + Tyramine => N-methyltyraminium + S-Adenosyl-L-homocysteine + H+ | cytosol | 2.1.1.6 | SEEJ0720_RS41580 | -

Genes: WP_000152559.1, WP_000864935.1, SEEJ0720_RS43310, SEEJ0720_RS46235, SEEJ0720_RS39520, SEEJ0720_RS40180, WP_000815324.1, SEEJ0720_RS43690, SEEJ0720_RS43705, WP_001529166.1, SEEJ0720_RS43700, SEEJ0720_RS43715, SEEJ0720_RS43725, SEEJ0720_RS43710, WP_000516978.1, WP_001289857.1, SEEJ0720_RS32480, WP_000679210.1, WP_000861341.1, WP_000969434.1, WP_000884795.1, SEEJ0720_RS43720, SEEJ0720_RS43220, WP_001145337.1, SEEJ0720_RS41580, WP_000462653.1, SEEJ0720_RS29690, SEEJ0720_RS44065, SEEJ0720_RS41375, WP_000102715.1